1719.86 (emmamglass/Bacterial_Pathogens_GENRE_Database): One carbon pool by folate
Organism: Corynebacterium pseudotuberculosis
15 reactions and 14 genes.
The model file names no subsystems; reactions are grouped by the subsystem or pathway that their identifiers have in BiGG, VMH, KEGG or MetaCyc, so a group may be only a fragment of its pathway.
The model names genes by KEGG entries, such as cpl:Cp3995_1477. These are probably homologs, not this organism's own genes.

- H+ + 5-Formyltetrahydrofolate => 5-10-Methenyltetrahydrofolate + H2O in the cytosol. RXN-6321 (EC 2.1.2.10), encoded by cpl:Cp3995_1477 or hda:BB347_15885.
- N-Formyl-GAR + 2 H+ + Tetrahydrofolate <=> GAR + H2O + 5-10-Methenyltetrahydrofolate in the cytosol. N2-Formyl-N1-(5-phospho-D-ribosyl)glycinamide formyltransferase (EC 2.1.2.2), encoded by cpl:Cp3995_0655 or cpp:CpP54B96_1867.
- H+ + 10-Formyltetrahydrofolate <=> H2O + 5-10-Methenyltetrahydrofolate in the cytosol. Methenyltetrahydrofolate Cyclohydrolase (EC 3.5.4.9), encoded by cpl:Cp3995_0453.
- NADPH + 5-10-Methenyltetrahydrofolate <=> NADP + 5-10-Methylenetetrahydrofolate in the cytosol. Methylenetetrahydrofolate Dehydrogenase (Nadp+) (EC 1.5.1.5), encoded by cpl:Cp3995_0453.
- NADH + H+ + 5-10-Methylenetetrahydrofolate <=> 5-Methyltetrahydrofolate + NAD in the cytosol. 5-Methyltetrahydrofolate:Nad+ Oxidoreductase (EC 1.5.1.20), encoded by cpl:Cp3995_1446 or bbar:RHAL1_02630.
- NADPH + H+ + 5-10-Methylenetetrahydrofolate <=> NADP + 5-Methyltetrahydrofolate in the cytosol. 5,10-methylenetetrahydrofolate reductase (FADH)-(NADP) (EC 1.5.1.20), encoded by cpl:Cp3995_1446 or bbar:RHAL1_02630.
- ATP + 5-Formyltetrahydrofolate => ADP + Phosphate + 5-10-Methenyltetrahydrofolate in the cytosol. 5-Formyltetrahydrofolate Cyclo-Ligase (EC 6.3.3.2), encoded by cpl:Cp3995_0678 or thef:E1B22_06155.
- 10-Formyltetrahydrofolate + L-Methionyl-tRNA <=> Tetrahydrofolate + N-Formylmethionyl-tRNA + H+ in the cytosol. 10-Formyltetrahydrofolate:L-methionyl-tRNA N-formyltransferase (EC 2.1.2.9), encoded by tmr:Tmar_0918 or cpse:CPTA_01692 or thef:E1B22_08265.
- ATP + Formate + Tetrahydrofolate <=> ADP + Phosphate + 10-Formyltetrahydrofolate in the cytosol. Formate--Tetrahydrofolate Ligase (EC 6.3.4.3), encoded by cpse:CPTA_01613.
- Folate + 2 NADPH + 2 H+ <=> 2 NADP + Tetrahydrofolate in the cytosol. 5,6,7,8-Tetrahydrofolate:Nadp+ Oxidoreductase (EC 1.5.1.3), encoded by cpp:CpP54B96_0642.
- NADP + Tetrahydrofolate <=> NADPH + H+ + Dihydrofolate in the cytosol. 5,6,7,8-tetrahydrofolate:NADP+ oxidoreductase (EC 1.5.1.3), encoded by cpp:CpP54B96_0642.
- Dihydrofolate + NAD <=> NADH + H+ + Folate in the cytosol. Dihydrofolate:NAD+ oxidoreductase (EC 1.5.1.3), encoded by cpp:CpP54B96_0642.
- 2 NAD + Tetrahydrofolate <=> 2 NADH + 2 H+ + Folate in the cytosol. 5,6,7,8-Tetrahydrofolate:NAD+ oxidoreductase (EC 1.5.1.3), encoded by cpp:CpP54B96_0642.
- NADP + Dihydrofolate <=> NADPH + H+ + Folate in the cytosol. Dihydrofolate:NADP+ oxidoreductase (EC 1.5.1.3), encoded by cpp:CpP54B96_0642.
- NADH + H+ + Dihydrofolate <=> NAD + Tetrahydrofolate in the cytosol. 5,6,7,8-Tetrahydrofolate:NAD+ oxidoreductase (EC 1.5.1.3), encoded by cpp:CpP54B96_0642.

Genes: tmr:Tmar_0918, cpse:CPTA_01692, thef:E1B22_08265, cpl:Cp3995_1446, bbar:RHAL1_02630, cpl:Cp3995_1477, hda:BB347_15885, cpse:CPTA_01613, cpl:Cp3995_0678, thef:E1B22_06155, cpl:Cp3995_0655, cpp:CpP54B96_1867, cpl:Cp3995_0453, cpp:CpP54B96_0642